blankName (saracardoso/Metabolic_Models): Carnitine shuttle (endoplasmic reticular)
Organism: Homo sapiens
131 reactions and 7 genes.

- CoA + O-acetylcarnitine <=> acetyl-CoA + L-carnitine in the endoplasmic reticulum. MAR02780 (EC 2.3.1.7), encoded by CRAT. PMID 14598172, 2351134, 6361812, 8132483. KEGG R02396; MetaNetX MNXR96926.
- L-carnitine [cytosol] + O-acetylcarnitine [endoplasmic reticulum] <=> L-carnitine [endoplasmic reticulum] + O-acetylcarnitine [cytosol]. MAR02778, encoded by SLC22A5. PMID 14598172, 18406340, 6361812, 8132483, 1735445, 1988962, 2351134, 2355017, 7892212. MetaNetX MNXR96898.
- L-carnitine [cytosol] + malonyl-carnitin [endoplasmic reticulum] <=> L-carnitine [endoplasmic reticulum] + malonyl-carnitin [cytosol]. MAR02783, encoded by SLC25A20 or SLC25A29. PMID 14598172, 18406340, 6361812, 8132483, 1735445, 1988962, 2351134, 2355017, 7892212. MetaNetX MNXR105420.
- CoA + malonyl-carnitin <=> L-carnitine + malonyl-CoA in the endoplasmic reticulum. MAR02785 (EC 2.3.1.7), encoded by CRAT. PMID 1735445, 1988962, 2355017, 6361812, 7892212. KEGG R01923; MetaNetX MNXR105343, MNXR107232.
- dodecanoylcarnitine [endoplasmic reticulum] + L-carnitine [cytosol] <=> dodecanoylcarnitine [cytosol] + L-carnitine [endoplasmic reticulum]. MAR02787, encoded by SLC22A5.
- CoA + dodecanoylcarnitine <=> lauroyl-CoA + L-carnitine in the endoplasmic reticulum. MAR02788 (EC 2.3.1.7), encoded by CRAT.
- L-carnitine [cytosol] + tridecanoylcarnitine [endoplasmic reticulum] <=> L-carnitine [endoplasmic reticulum] + tridecanoylcarnitine [cytosol]. MAR02789, encoded by SLC22A5.
- CoA + tridecanoylcarnitine <=> L-carnitine + tridecanoyl-CoA in the endoplasmic reticulum. MAR02790 (EC 2.3.1.7), encoded by CRAT.
- L-carnitine [cytosol] + tetradecanoylcarnitine [endoplasmic reticulum] <=> L-carnitine [endoplasmic reticulum] + tetradecanoylcarnitine [cytosol]. MAR02791, encoded by SLC22A5.
- CoA + tetradecanoylcarnitine <=> L-carnitine + myristoyl-CoA in the endoplasmic reticulum. MAR02792 (EC 2.3.1.7), encoded by CRAT.
- L-carnitine [cytosol] + tetradecenoylcarnitine(5) [endoplasmic reticulum] <=> L-carnitine [endoplasmic reticulum] + tetradecenoylcarnitine(5) [cytosol]. MAR02793, encoded by SLC22A5.
- (9E)-tetradecenoyl-CoA + L-carnitine <=> CoA + tetradecenoylcarnitine(5) in the endoplasmic reticulum. MAR02794 (EC 2.3.1.7), encoded by CRAT.
- L-carnitine [cytosol] + tetradecenoylcarnitine(7) [endoplasmic reticulum] <=> L-carnitine [endoplasmic reticulum] + tetradecenoylcarnitine(7) [cytosol]. MAR02795, encoded by SLC22A5.
- (7Z)-tetradecenoyl-CoA + L-carnitine <=> CoA + tetradecenoylcarnitine(7) in the endoplasmic reticulum. MAR02796 (EC 2.3.1.7), encoded by CRAT.
- L-carnitine [cytosol] + tetradecenoylcarnitine(9) [endoplasmic reticulum] <=> L-carnitine [endoplasmic reticulum] + tetradecenoylcarnitine(9) [cytosol]. MAR02797, encoded by SLC22A5.
- 5-tetradecenoyl-CoA + L-carnitine <=> CoA + tetradecenoylcarnitine(9) in the endoplasmic reticulum. MAR02798 (EC 2.3.1.7), encoded by CRAT.
- L-carnitine [cytosol] + pentadecanoylcarnitine [endoplasmic reticulum] <=> L-carnitine [endoplasmic reticulum] + pentadecanoylcarnitine [cytosol]. MAR02799, encoded by SLC22A5.
- CoA + pentadecanoylcarnitine <=> L-carnitine + pentadecanoyl-CoA in the endoplasmic reticulum. MAR02800 (EC 2.3.1.7), encoded by CRAT.
- L-carnitine [cytosol] + L-palmitoylcarnitine [endoplasmic reticulum] <=> L-carnitine [endoplasmic reticulum] + L-palmitoylcarnitine [cytosol]. MAR02801, encoded by SLC22A5. PMID 14598172, 18406340, 6361812, 8132483, 1735445, 1988962, 2351134, 2355017, 7892212, 9399886. MetaNetX MNXR105417.
- CoA + L-palmitoylcarnitine <=> L-carnitine + palmitoyl-CoA in the endoplasmic reticulum. MAR02803 (EC 2.3.1.7), encoded by CRAT. PMID 1735445, 1988962, 2355017, 6361812, 7892212, 7711730. KEGG R01923; MetaNetX MNXR107232, MNXR96384.
- hexadecenoylcarnitine(9) [endoplasmic reticulum] + L-carnitine [cytosol] <=> hexadecenoylcarnitine(9) [cytosol] + L-carnitine [endoplasmic reticulum]. MAR02805, encoded by SLC22A5.
- 7-hexadecenoyl-CoA + L-carnitine <=> CoA + hexadecenoylcarnitine(9) in the endoplasmic reticulum. MAR02806 (EC 2.3.1.7), encoded by CRAT.
- L-carnitine [cytosol] + palmitoleoyl-carnitine [endoplasmic reticulum] <=> L-carnitine [endoplasmic reticulum] + palmitoleoyl-carnitine [cytosol]. MAR02807, encoded by SLC22A5. PMID 14598172, 18406340, 6361812, 8132483, 1735445, 1988962, 2351134, 2355017, 7892212. MetaNetX MNXR105418.
- CoA + palmitoleoyl-carnitine <=> L-carnitine + palmitoleoyl-CoA in the endoplasmic reticulum. MAR02809 (EC 2.3.1.7), encoded by CRAT. PMID 1735445, 1988962, 2355017, 6361812, 7892212. KEGG R01923; MetaNetX MNXR107232, MNXR96387.
- heptadecanoylcarnitine [endoplasmic reticulum] + L-carnitine [cytosol] <=> heptadecanoylcarnitine [cytosol] + L-carnitine [endoplasmic reticulum]. MAR02811, encoded by SLC22A5.
- CoA + heptadecanoylcarnitine <=> heptadecanoyl-CoA + L-carnitine in the endoplasmic reticulum. MAR02812 (EC 2.3.1.7), encoded by CRAT.
- heptadecenoylcarnitine(7) [endoplasmic reticulum] + L-carnitine [cytosol] <=> heptadecenoylcarnitine(7) [cytosol] + L-carnitine [endoplasmic reticulum]. MAR02813, encoded by SLC22A5.
- (10Z)-heptadecenoyl-CoA + L-carnitine <=> CoA + heptadecenoylcarnitine(7) in the endoplasmic reticulum. MAR02814 (EC 2.3.1.7), encoded by CRAT.
- heptadecenoylcarnitine(8) [endoplasmic reticulum] + L-carnitine [cytosol] <=> heptadecenoylcarnitine(8) [cytosol] + L-carnitine [endoplasmic reticulum]. MAR02815, encoded by SLC22A5.
- 9-heptadecenoyl-CoA + L-carnitine <=> CoA + heptadecenoylcarnitine(8) in the endoplasmic reticulum. MAR02816 (EC 2.3.1.7), encoded by CRAT.
- L-carnitine [cytosol] + stearoylcarnitine [endoplasmic reticulum] <=> L-carnitine [endoplasmic reticulum] + stearoylcarnitine [cytosol]. MAR02817, encoded by SLC22A5.
- CoA + stearoylcarnitine <=> L-carnitine + stearoyl-CoA in the endoplasmic reticulum. MAR02819 (EC 2.3.1.7), encoded by CRAT.
- L-carnitine [cytosol] + octadecenoylcarnitine(5) [endoplasmic reticulum] <=> L-carnitine [endoplasmic reticulum] + octadecenoylcarnitine(5) [cytosol]. MAR02821, encoded by SLC22A5.
- (13Z)-octadecenoyl-CoA + L-carnitine <=> CoA + octadecenoylcarnitine(5) in the endoplasmic reticulum. MAR02822 (EC 2.3.1.7), encoded by CRAT.
- L-carnitine [cytosol] + octadecenoylcarnitine(7) [endoplasmic reticulum] <=> L-carnitine [endoplasmic reticulum] + octadecenoylcarnitine(7) [cytosol]. MAR02823, encoded by SLC22A5.
- CoA + octadecenoylcarnitine(7) <=> cis-vaccenoyl-CoA + L-carnitine in the endoplasmic reticulum. MAR02824 (EC 2.3.1.7), encoded by CRAT.
- L-carnitine [endoplasmic reticulum] + L-oleoylcarnitine [cytosol] => L-carnitine [cytosol] + L-oleoylcarnitine [endoplasmic reticulum]. MAR02825, encoded by SLC22A5. PMID 14598172, 18406340, 6361812, 8132483, 1735445, 1988962, 2351134, 2355017, 7892212.
- L-carnitine [cytosol] + octadecenoylcarnitine(11) [endoplasmic reticulum] <=> L-carnitine [endoplasmic reticulum] + octadecenoylcarnitine(11) [cytosol]. MAR02831, encoded by SLC22A5.
- CoA + L-oleoylcarnitine <=> L-carnitine + oleoyl-CoA in the endoplasmic reticulum. MAR02827 (EC 2.3.1.7), encoded by CRAT. PMID 1735445, 1988962, 2355017, 6361812, 7892212.
- (9E)-octadecenoylcarnitine [cytosol] + L-carnitine [endoplasmic reticulum] => (9E)-octadecenoylcarnitine [endoplasmic reticulum] + L-carnitine [cytosol]. MAR02829, encoded by SLC22A5.
- (9E)-octadecenoylcarnitine + CoA => (9E)-octadecenoyl-CoA + L-carnitine in the endoplasmic reticulum. MAR02830 (EC 2.3.1.7), encoded by CRAT.
- (7Z)-octadecenoyl-CoA + L-carnitine <=> CoA + octadecenoylcarnitine(11) in the endoplasmic reticulum. MAR02832 (EC 2.3.1.7), encoded by CRAT.
- (6Z,9Z)-octadecadienoylcarnitine [cytosol] + L-carnitine [endoplasmic reticulum] => (6Z,9Z)-octadecadienoylcarnitine [endoplasmic reticulum] + L-carnitine [cytosol]. MAR02833, encoded by SLC22A5.
- (6Z,9Z)-octadecadienoylcarnitine + CoA => (6Z,9Z)-octadecadienoyl-CoA + L-carnitine in the endoplasmic reticulum. MAR02834 (EC 2.3.1.7), encoded by CRAT.
- L-carnitine [cytosol] + nonadecanoylcarnitine [endoplasmic reticulum] <=> L-carnitine [endoplasmic reticulum] + nonadecanoylcarnitine [cytosol]. MAR02835, encoded by SLC22A5.
- CoA + nonadecanoylcarnitine <=> L-carnitine + nonadecanoyl-CoA in the endoplasmic reticulum. MAR02836 (EC 2.3.1.7), encoded by CRAT.
- eicosanoylcarnitine [endoplasmic reticulum] + L-carnitine [cytosol] <=> eicosanoylcarnitine [cytosol] + L-carnitine [endoplasmic reticulum]. MAR02837, encoded by SLC22A5.
- CoA + eicosanoylcarnitine <=> eicosanoyl-CoA + L-carnitine in the endoplasmic reticulum. MAR02838 (EC 2.3.1.7), encoded by CRAT.
- eicosenoylcarnitine(9) [endoplasmic reticulum] + L-carnitine [cytosol] <=> eicosenoylcarnitine(9) [cytosol] + L-carnitine [endoplasmic reticulum]. MAR02839, encoded by SLC22A5.
- (11Z)-eicosenoyl-CoA + L-carnitine <=> CoA + eicosenoylcarnitine(9) in the endoplasmic reticulum. MAR02840 (EC 2.3.1.7), encoded by CRAT.
- eicosenoylcarnitine(11) [endoplasmic reticulum] + L-carnitine [cytosol] <=> eicosenoylcarnitine(11) [cytosol] + L-carnitine [endoplasmic reticulum]. MAR02841, encoded by SLC22A5.
- 9-eicosenoyl-CoA + L-carnitine <=> CoA + eicosenoylcarnitine(11) in the endoplasmic reticulum. MAR02842 (EC 2.3.1.7), encoded by CRAT.
- eicosenoylcarnitine(7) [endoplasmic reticulum] + L-carnitine [cytosol] <=> eicosenoylcarnitine(7) [cytosol] + L-carnitine [endoplasmic reticulum]. MAR02843, encoded by SLC22A5.
- (13Z)-eicosenoyl-CoA + L-carnitine <=> CoA + eicosenoylcarnitine(7) in the endoplasmic reticulum. MAR02844 (EC 2.3.1.7), encoded by CRAT.
- (8Z,11Z)-eicosadienoylcarnitine [cytosol] + L-carnitine [endoplasmic reticulum] <=> (8Z,11Z)-eicosadienoylcarnitine [endoplasmic reticulum] + L-carnitine [cytosol]. MAR02845, encoded by SLC22A5.
- (8Z,11Z)-eicosadienoyl-CoA + L-carnitine <=> (8Z,11Z)-eicosadienoylcarnitine + CoA in the endoplasmic reticulum. MAR02846 (EC 2.3.1.7), encoded by CRAT.
- (5Z,8Z,11Z)-eicosatrienoylcarnitine [cytosol] + L-carnitine [endoplasmic reticulum] <=> (5Z,8Z,11Z)-eicosatrienoylcarnitine [endoplasmic reticulum] + L-carnitine [cytosol]. MAR02847, encoded by SLC22A5.
- (5Z,8Z,11Z)-eicosatrienoyl-CoA + L-carnitine <=> (5Z,8Z,11Z)-eicosatrienoylcarnitine + CoA in the endoplasmic reticulum. MAR02848 (EC 2.3.1.7), encoded by CRAT.
- heneicosanoylcarnitine [endoplasmic reticulum] + L-carnitine [cytosol] <=> heneicosanoylcarnitine [cytosol] + L-carnitine [endoplasmic reticulum]. MAR02849, encoded by SLC22A5.
- CoA + heneicosanoylcarnitine <=> heneicosanoyl-CoA + L-carnitine in the endoplasmic reticulum. MAR02850 (EC 2.3.1.7), encoded by CRAT.
- docosanoylcarnitine [endoplasmic reticulum] + L-carnitine [cytosol] <=> docosanoylcarnitine [cytosol] + L-carnitine [endoplasmic reticulum]. MAR02851, encoded by SLC22A5.
- CoA + docosanoylcarnitine <=> docosanoyl-CoA + L-carnitine in the endoplasmic reticulum. MAR02852 (EC 2.3.1.7), encoded by CRAT.
- docosenoylcarnitine [endoplasmic reticulum] + L-carnitine [cytosol] <=> docosenoylcarnitine [cytosol] + L-carnitine [endoplasmic reticulum]. MAR02853, encoded by SLC22A5.
- (13Z)-docosenoyl-CoA + L-carnitine <=> CoA + docosenoylcarnitine in the endoplasmic reticulum. MAR02854 (EC 2.3.1.7), encoded by CRAT.
- docosenoylcarnitine(11) [endoplasmic reticulum] + L-carnitine [cytosol] <=> docosenoylcarnitine(11) [cytosol] + L-carnitine [endoplasmic reticulum]. MAR02855, encoded by SLC22A5.
- (11Z)-docosenoyl-CoA + L-carnitine <=> CoA + docosenoylcarnitine(11) in the endoplasmic reticulum. MAR02856 (EC 2.3.1.7), encoded by CRAT.
- L-carnitine [cytosol] + octadecatrienoylcarnitine [endoplasmic reticulum] <=> L-carnitine [endoplasmic reticulum] + octadecatrienoylcarnitine [cytosol]. MAR02857, encoded by SLC22A5.
- CoA + octadecatrienoylcarnitine <=> L-carnitine + linolenoyl-CoA in the endoplasmic reticulum. MAR02859 (EC 2.3.1.7), encoded by CRAT.
- (6Z,9Z,12Z,15Z)-octadecatetraenoylcarnitine [cytosol] + L-carnitine [endoplasmic reticulum] <=> (6Z,9Z,12Z,15Z)-octadecatetraenoylcarnitine [endoplasmic reticulum] + L-carnitine [cytosol]. MAR02861, encoded by SLC22A5.
- (6Z,9Z,12Z,15Z)-octadecatetraenoyl-CoA + L-carnitine <=> (6Z,9Z,12Z,15Z)-octadecatetraenoylcarnitine + CoA in the endoplasmic reticulum. MAR02862 (EC 2.3.1.7), encoded by CRAT.
- (8Z,11Z,14Z,17Z)-eicosatetraenoylcarnitine [cytosol] + L-carnitine [endoplasmic reticulum] <=> (8Z,11Z,14Z,17Z)-eicosatetraenoylcarnitine [endoplasmic reticulum] + L-carnitine [cytosol]. MAR02863, encoded by SLC22A5.
- (8Z,11Z,14Z,17Z)-eicosatetraenoyl-CoA + L-carnitine <=> (8Z,11Z,14Z,17Z)-eicosatetraenoylcarnitine + CoA in the endoplasmic reticulum. MAR02864 (EC 2.3.1.7), encoded by CRAT.
- (5Z,8Z,11Z,14Z,17Z)-eicosapentaenoylcarnitine [cytosol] + L-carnitine [endoplasmic reticulum] <=> (5Z,8Z,11Z,14Z,17Z)-eicosapentaenoylcarnitine [endoplasmic reticulum] + L-carnitine [cytosol]. MAR02865, encoded by SLC22A5.
- (5Z,8Z,11Z,14Z,17Z)-eicosapentaenoyl-CoA + L-carnitine <=> (5Z,8Z,11Z,14Z,17Z)-eicosapentaenoylcarnitine + CoA in the endoplasmic reticulum. MAR02866 (EC 2.3.1.7), encoded by CRAT.
- (7Z,10Z,13Z,16Z,19Z)-docosapentaenoylcarnitine [cytosol] + L-carnitine [endoplasmic reticulum] <=> (7Z,10Z,13Z,16Z,19Z)-docosapentaenoylcarnitine [endoplasmic reticulum] + L-carnitine [cytosol]. MAR02867, encoded by SLC22A5.
- (7Z,10Z,13Z,16Z,19Z)-docosapentaenoyl-CoA + L-carnitine <=> (7Z,10Z,13Z,16Z,19Z)-docosapentaenoylcarnitine + CoA in the endoplasmic reticulum. MAR02868 (EC 2.3.1.7), encoded by CRAT.
- docosahexaenoylcarnitine [endoplasmic reticulum] + L-carnitine [cytosol] <=> docosahexaenoylcarnitine [cytosol] + L-carnitine [endoplasmic reticulum]. MAR02869, encoded by SLC22A5.
- (4Z,7Z,10Z,13Z,16Z,19Z)-docosahexaenoyl-CoA + L-carnitine <=> CoA + docosahexaenoylcarnitine in the endoplasmic reticulum. MAR02870 (EC 2.3.1.7), encoded by CRAT.
- (11Z,14Z,17Z)-eicosatrienoylcarnitine [cytosol] + L-carnitine [endoplasmic reticulum] <=> (11Z,14Z,17Z)-eicosatrienoylcarnitine [endoplasmic reticulum] + L-carnitine [cytosol]. MAR02871, encoded by SLC22A5.
- (11Z,14Z,17Z)-eicosatrienoyl-CoA + L-carnitine <=> (11Z,14Z,17Z)-eicosatrienoylcarnitine + CoA in the endoplasmic reticulum. MAR02872 (EC 2.3.1.7), encoded by CRAT.
- 13,16,19-docosatrienoylcarnitine [cytosol] + L-carnitine [endoplasmic reticulum] <=> 13,16,19-docosatrienoylcarnitine [endoplasmic reticulum] + L-carnitine [cytosol]. MAR02873, encoded by SLC22A5.
- 13,16,19-docosatrienoyl-CoA + L-carnitine <=> 13,16,19-docosatrienoylcarnitine + CoA in the endoplasmic reticulum. MAR02874 (EC 2.3.1.7), encoded by CRAT.
- 10,13,16,19-docosatetraenoylcarnitine [cytosol] + L-carnitine [endoplasmic reticulum] <=> 10,13,16,19-docosatetraenoylcarnitine [endoplasmic reticulum] + L-carnitine [cytosol]. MAR02875, encoded by SLC22A5.
- 10,13,16,19-docosatetraenoyl-CoA + L-carnitine <=> 10,13,16,19-docosatetraenoylcarnitine + CoA in the endoplasmic reticulum. MAR02876 (EC 2.3.1.7), encoded by CRAT.
- 12,15,18,21-tetracosatetraenoylcarnitine [cytosol] + L-carnitine [endoplasmic reticulum] <=> 12,15,18,21-tetracosatetraenoylcarnitine [endoplasmic reticulum] + L-carnitine [cytosol]. MAR02878, encoded by SLC22A5.
- 12,15,18,21-tetracosatetraenoyl-CoA + L-carnitine <=> 12,15,18,21-tetracosatetraenoylcarnitine + CoA in the endoplasmic reticulum. MAR02879 (EC 2.3.1.7), encoded by CRAT.
- L-carnitine [cytosol] + linoleic-carnitine [endoplasmic reticulum] <=> L-carnitine [endoplasmic reticulum] + linoleic-carnitine [cytosol]. MAR02880, encoded by SLC22A5. MetaNetX MNXR105419.
- CoA + linoleic-carnitine <=> L-carnitine + linoleoyl-CoA in the endoplasmic reticulum. MAR02882 (EC 2.3.1.7), encoded by CRAT. KEGG R01923; MetaNetX MNXR101105, MNXR107232.
- gamma-linolenoylcarnitine [endoplasmic reticulum] + L-carnitine [cytosol] <=> gamma-linolenoylcarnitine [cytosol] + L-carnitine [endoplasmic reticulum]. MAR02884, encoded by SLC22A5.
- CoA + gamma-linolenoylcarnitine <=> gamma-linolenoyl-CoA + L-carnitine in the endoplasmic reticulum. MAR02886 (EC 2.3.1.7), encoded by CRAT.
- eicosatrienoylcarnitine [endoplasmic reticulum] + L-carnitine [cytosol] <=> eicosatrienoylcarnitine [cytosol] + L-carnitine [endoplasmic reticulum]. MAR02888, encoded by SLC22A5.
- CoA + eicosatrienoylcarnitine <=> dihomo-gamma-linolenoyl-CoA + L-carnitine in the endoplasmic reticulum. MAR02890 (EC 2.3.1.7), encoded by CRAT.
- arachidonyl-carnitine [endoplasmic reticulum] + L-carnitine [cytosol] <=> arachidonyl-carnitine [cytosol] + L-carnitine [endoplasmic reticulum]. MAR02892, encoded by SLC22A5. MetaNetX MNXR105421.
- arachidonyl-carnitine + CoA <=> arachidonyl-CoA + L-carnitine in the endoplasmic reticulum. MAR02894 (EC 2.3.1.7), encoded by CRAT. KEGG R01923; MetaNetX MNXR107232, MNXR96400.
- L-carnitine [cytosol] + ocosatetraenoylcarnitine [endoplasmic reticulum] <=> L-carnitine [endoplasmic reticulum] + ocosatetraenoylcarnitine [cytosol]. MAR02896, encoded by SLC22A5.
- (7Z,10Z,13Z,16Z)-docosatetraenoyl-CoA + L-carnitine <=> CoA + ocosatetraenoylcarnitine in the endoplasmic reticulum. MAR02897 (EC 2.3.1.7), encoded by CRAT.
- (4Z,7Z,10Z,13Z,16Z)-docosapentaenoylcarnitine [cytosol] + L-carnitine [endoplasmic reticulum] <=> (4Z,7Z,10Z,13Z,16Z)-docosapentaenoylcarnitine [endoplasmic reticulum] + L-carnitine [cytosol]. MAR02898, encoded by SLC22A5.
- (4Z,7Z,10Z,13Z,16Z)-docosapentaenoyl-CoA + L-carnitine <=> (4Z,7Z,10Z,13Z,16Z)-docosapentaenoylcarnitine + CoA in the endoplasmic reticulum. MAR02899 (EC 2.3.1.7), encoded by CRAT.
- eicosadienoylcarnitine [endoplasmic reticulum] + L-carnitine [cytosol] <=> eicosadienoylcarnitine [cytosol] + L-carnitine [endoplasmic reticulum]. MAR02900, encoded by SLC22A5.
- (11Z,14Z)-eicosadienoyl-CoA + L-carnitine <=> CoA + eicosadienoylcarnitine in the endoplasmic reticulum. MAR02901 (EC 2.3.1.7), encoded by CRAT.
- (13Z,16Z)-docosadienoylcarnitine [cytosol] + L-carnitine [endoplasmic reticulum] <=> (13Z,16Z)-docosadienoylcarnitine [endoplasmic reticulum] + L-carnitine [cytosol]. MAR02902, encoded by SLC22A5.
- (13Z,16Z)-docosadienoyl-CoA + L-carnitine <=> (13Z,16Z)-docosadienoylcarnitine + CoA + H+ in the endoplasmic reticulum. MAR02903 (EC 2.3.1.7), encoded by CRAT.
- 10,13,16-docosatrienoylcarnitine [cytosol] + L-carnitine [endoplasmic reticulum] <=> 10,13,16-docosatrienoylcarnitine [endoplasmic reticulum] + L-carnitine [cytosol]. MAR02904, encoded by SLC22A5.
- 10,13,16-docosatrienoyl-CoA + L-carnitine <=> 10,13,16-docosatrienoylcarnitine + CoA in the endoplasmic reticulum. MAR02905 (EC 2.3.1.7), encoded by CRAT.
- CoA + tricosanoylcarnitine <=> L-carnitine + tricosanoyl-CoA in the cytosol. MAR02906 (EC 2.3.1.21), encoded by CPT1A or CPT1C or CPT1B.
- L-carnitine [cytosol] + tricosanoylcarnitine [endoplasmic reticulum] <=> L-carnitine [endoplasmic reticulum] + tricosanoylcarnitine [cytosol]. MAR02907, encoded by SLC22A5.
- CoA + tricosanoylcarnitine <=> L-carnitine + tricosanoyl-CoA in the endoplasmic reticulum. MAR02908 (EC 2.3.1.7), encoded by CRAT.
- L-carnitine [cytosol] + tetracosanoylcarnitine [endoplasmic reticulum] <=> L-carnitine [endoplasmic reticulum] + tetracosanoylcarnitine [cytosol]. MAR02910, encoded by SLC22A5.
- CoA + tetracosanoylcarnitine <=> L-carnitine + tetracosanoyl-CoA in the endoplasmic reticulum. MAR02911 (EC 2.3.1.7), encoded by CRAT.
- (15Z)-tetracosenoylcarnitine [cytosol] + L-carnitine [endoplasmic reticulum] <=> (15Z)-tetracosenoylcarnitine [endoplasmic reticulum] + L-carnitine [cytosol]. MAR02913, encoded by SLC22A5.
- (15Z)-tetracosenoyl-CoA + L-carnitine <=> (15Z)-tetracosenoylcarnitine + CoA in the endoplasmic reticulum. MAR02914 (EC 2.3.1.7), encoded by CRAT.
- CoA + tetracosanoylcarnitine <=> L-carnitine + tetracosanoyl-CoA in the cytosol. MAR02909 (EC 2.3.1.21), encoded by CPT1A or CPT1C or CPT1B.
- (15Z)-tetracosenoyl-CoA + L-carnitine <=> (15Z)-tetracosenoylcarnitine + CoA in the cytosol. MAR02912 (EC 2.3.1.21), encoded by CPT1A or CPT1C or CPT1B.
- CoA + hexacosanoylcarnitine <=> hexacosanoyl-CoA + L-carnitine in the cytosol. MAR02915 (EC 2.3.1.21), encoded by CPT1A or CPT1C or CPT1B.
- hexacosanoylcarnitine [endoplasmic reticulum] + L-carnitine [cytosol] <=> hexacosanoylcarnitine [cytosol] + L-carnitine [endoplasmic reticulum]. MAR02916, encoded by SLC22A5.
- CoA + hexacosanoylcarnitine <=> hexacosanoyl-CoA + L-carnitine in the endoplasmic reticulum. MAR02917 (EC 2.3.1.7), encoded by CRAT.
- hexacosenoylcarnitine [endoplasmic reticulum] + L-carnitine [cytosol] <=> hexacosenoylcarnitine [cytosol] + L-carnitine [endoplasmic reticulum]. MAR02919, encoded by SLC22A5.
- CoA + hexacosenoylcarnitine <=> hexacosenoyl-CoA + L-carnitine in the cytosol. MAR02918 (EC 2.3.1.21), encoded by CPT1A or CPT1C or CPT1B.
- (9Z,12Z,15Z,18Z,21Z)-tetracosapentaenoyl-CoA + L-carnitine <=> (9Z,12Z,15Z,18Z,21Z)-tetracosapentaenoylcarnitine + CoA in the cytosol. MAR02921 (EC 2.3.1.21), encoded by CPT1A or CPT1C or CPT1B.
- (9Z,12Z,15Z,18Z,21Z)-tetracosapentaenoylcarnitine [cytosol] + L-carnitine [endoplasmic reticulum] <=> (9Z,12Z,15Z,18Z,21Z)-tetracosapentaenoylcarnitine [endoplasmic reticulum] + L-carnitine [cytosol]. MAR02922, encoded by SLC22A5.
- (9Z,12Z,15Z,18Z,21Z)-tetracosapentaenoyl-CoA + L-carnitine <=> (9Z,12Z,15Z,18Z,21Z)-tetracosapentaenoylcarnitine + CoA in the endoplasmic reticulum. MAR02923 (EC 2.3.1.7), encoded by CRAT.
- (9Z,12Z,15Z,18Z)-tetracosatetraenoyl-CoA + L-carnitine <=> (9Z,12Z,15Z,18Z)-tetracosatetraenoylcarnitine + CoA in the cytosol. MAR02924 (EC 2.3.1.21), encoded by CPT1A or CPT1C or CPT1B.
- (9Z,12Z,15Z,18Z)-tetracosatetraenoylcarnitine [cytosol] + L-carnitine [endoplasmic reticulum] <=> (9Z,12Z,15Z,18Z)-tetracosatetraenoylcarnitine [endoplasmic reticulum] + L-carnitine [cytosol]. MAR02925, encoded by SLC22A5.
- (9Z,12Z,15Z,18Z)-tetracosatetraenoyl-CoA + L-carnitine <=> (9Z,12Z,15Z,18Z)-tetracosatetraenoylcarnitine + CoA in the endoplasmic reticulum. MAR02926 (EC 2.3.1.7), encoded by CRAT.
- (6Z,9Z,12Z,15Z,18Z)-tetracosapentaenoyl-CoA + L-carnitine <=> (6Z,9Z,12Z,15Z,18Z)-tetracosapentaenoylcarnitine + CoA in the cytosol. MAR02927 (EC 2.3.1.21), encoded by CPT1A or CPT1C or CPT1B.
- (6Z,9Z,12Z,15Z,18Z)-tetracosapentaenoylcarnitine [cytosol] + L-carnitine [endoplasmic reticulum] <=> (6Z,9Z,12Z,15Z,18Z)-tetracosapentaenoylcarnitine [endoplasmic reticulum] + L-carnitine [cytosol]. MAR02928, encoded by SLC22A5.
- (6Z,9Z,12Z,15Z,18Z)-tetracosapentaenoyl-CoA + L-carnitine <=> (6Z,9Z,12Z,15Z,18Z)-tetracosapentaenoylcarnitine + CoA in the endoplasmic reticulum. MAR02929 (EC 2.3.1.7), encoded by CRAT.
- (6Z,9Z,12Z,15Z,18Z,21Z)-tetracosahexaenoyl-CoA + L-carnitine <=> (6Z,9Z,12Z,15Z,18Z,21Z)-tetracosahexaenoylcarnitine + CoA in the cytosol. MAR02930 (EC 2.3.1.21), encoded by CPT1A or CPT1C or CPT1B.
- (6Z,9Z,12Z,15Z,18Z,21Z)-tetracosahexaenoylcarnitine [cytosol] + L-carnitine [endoplasmic reticulum] <=> (6Z,9Z,12Z,15Z,18Z,21Z)-tetracosahexaenoylcarnitine [endoplasmic reticulum] + L-carnitine [cytosol]. MAR02931, encoded by SLC22A5.
- (6Z,9Z,12Z,15Z,18Z,21Z)-tetracosahexaenoyl-CoA + L-carnitine <=> (6Z,9Z,12Z,15Z,18Z,21Z)-tetracosahexaenoylcarnitine + CoA in the endoplasmic reticulum. MAR02932 (EC 2.3.1.7), encoded by CRAT.
- CoA + hexacosenoylcarnitine <=> hexacosenoyl-CoA + L-carnitine in the endoplasmic reticulum. MAR02920 (EC 2.3.1.7), encoded by CRAT.